One subsystem of blankName (saracardoso/Metabolic_Models), a genome-scale metabolic model of Homo sapiens: 63 reactions and 99 genes.

1. MAR06632, EC 1.1.1.300
   NADP+ + retinol → H+ + NADPH + retinal  (endoplasmic reticulum)
   Genes: RDH11 or DHRS9 or RDH8 or RDH10 or RDH12 or DHRS3

2. MAR06647, EC 1.2.1.36
   H2O + NAD+ + retinal → 2 H+ + NADH + retinoate  (endoplasmic reticulum)
   Genes: ALDH1A2 or ALDH1A1 Closed in the default model.

3. MAR06658, EC 1.14.14.1
   H+ + NADPH + O2 + retinoate → 18-hydroxy-all-trans-retinoate + H2O + NADP+  (endoplasmic reticulum)
   Genes: CYP3A43 or CYP2D6 or CYP3A5 or CYP2C18 or CYP2E1 or CYP2J2 or CYP19A1 or CYP1B1 or CYP2C9 or CYP2C8 or CYP1A1 or CYP1A2 or CYP4B1 or CYP2U1 or CYP3A4 or CYP3A7 or CYP2C19 or CYP2S1 or CYP4F11 or CYP4Z1 or CYP4F12 or CYP4X1 or CYP4F8 or CYP2B6 or CYP2F1 or CYP2A13 or CYP2A7 or CYP2A6
   Evidence: PMID 12091498, 10823918

4. MAR06660
   9-cis-retinoate ⇌ retinoate  (endoplasmic reticulum)
   Evidence: PMID 9647871

5. MAR06701, EC 1.14.-.-
   H+ + NADPH + O2 + retinoate → 4-hydroxy-all-trans-retinoate + H2O + NADP+  (endoplasmic reticulum)
   Genes: CYP26A1

6. MAR06703, EC 1.14.-.-
   4-hydroxy-all-trans-retinoate + H+ + NADPH + O2 → 4-oxo-all-trans-retinoate + 2 H2O + NADP+  (endoplasmic reticulum)
   Genes: CYP26B1

7. MAR08713, EC 2.4.1.17
   retinoate + UDP-glucuronate → retinoyl-glucuronide + UDP  (endoplasmic reticulum)
   Genes: UGT1A1 or UGT1A8 or UGT1A10

8. MAR06649, EC 1.14.14.1
   H+ + NADPH + O2 + retinal → 4-OH-retinal + H2O + NADP+  (endoplasmic reticulum)
   Genes: CYP1A2
   Evidence: PMID 9647871

9. MAR06650
   retinal → 9-cis-retinal  (endoplasmic reticulum)
   Genes: RBP2 or RBP1
   Evidence: PMID 9647871

10. MAR06652, EC 1.2.1.36
   9-cis-retinal + H2O + NAD+ → 9-cis-retinoate + 2 H+ + NADH  (endoplasmic reticulum)
   Genes: ALDH1A2 or ALDH1A1
   Evidence: PMID 11007799, 11279029, 10559215 Closed in the default model.

11. MAR06665, EC 1.14.-.-
   9-cis-retinoate + NADPH + O2 → 4-oxo-9-cis-retinoate + H+ + H2O + NADP+  (endoplasmic reticulum)
   Genes: CYP26B1
   Evidence: PMID 12091498, 10823918

12. MAR06669, EC 2.4.1.17
   4-oxo-9-cis-retinoate + UDP-glucuronate → 4-oxo-9-cis-retinoyl-beta-glucuronide + UDP  (endoplasmic reticulum)
   Genes: UGT2B10 or UGT2A3 or UGT2B28 or UGT3A1 or UGT2B4 or UGT1A6 or UGT3A2 or UGT2B7 or UGT2A1 or UGT2B15 or UGT2B17 or UGT2B11 or UGT1A5 or UGT1A9 or UGT1A1 or UGT1A8 or UGT1A10 or UGT1A3 or UGT1A7 or UGT1A4
   Evidence: PMID 8295481

13. MAR06654, EC 1.14.14.1
   9-cis-retinal + H+ + NADPH + O2 → 4-OH-9-cis-retinal + H2O + NADP+  (endoplasmic reticulum)
   Genes: CYP1A2
   Evidence: PMID 9647871

14. MAR06656, EC 1.14.14.1
   4-OH-9-cis-retinal + H+ + NADPH + O2 → 4-oxo-9-cis-retinal + 2 H2O + NADP+  (endoplasmic reticulum)
   Genes: CYP1A2

15. MAR06673
   13-cis-retinal ⇌ retinal  (endoplasmic reticulum)
   Evidence: PMID 9647871

16. MAR06633, EC 1.1.1.1, 1.1.1.105
   NAD+ + retinol → H+ + NADH + retinal  (endoplasmic reticulum)
   Genes: HSD17B6 or RDH5 or ADHFE1 or SDR16C5 or ADH6 or ADH1A or ADH7 or ADH1B or ADH5 or ADH4 or ADH1C Closed in the default model.

17. MAR06636, EC 3.1.1.1, 3.1.1.3
   H2O + retinyl-ester → H+ + retinol + fatty acid pool  (cytosol)
   Genes: PNPLA4 or LIPE or PNPLA3 or LIPG or AADAC or DAGLA or RBP4 or CES5A or DAGLB or LIPC or CEL or CES3 or CES2 or PNLIP or PNPLA2 or LIPF or PNLIPRP1 or CES1 or PNLIPRP3 or PNLIPRP2 Closed in the default model.

18. MAR06630, EC 1.1.1.300
   NADP+ + retinol → H+ + NADPH + retinal  (cytosol)
   Genes: RDH11 or DHRS9 or RDH8 or RDH10 or RDH12 or DHRS3 Closed in the default model.

19. MAR06646, EC 1.2.1.36
   H2O + NAD+ + retinal → 2 H+ + NADH + retinoate  (cytosol)
   Genes: ALDH1A2 or ALDH1A1 Closed in the default model.

20. MAR06657, EC 1.14.14.1
   H+ + NADPH + O2 + retinoate → 18-hydroxy-all-trans-retinoate + H2O + NADP+  (cytosol)
   Genes: CYP3A43 or CYP2D6 or CYP3A5 or CYP2C18 or CYP2E1 or CYP2J2 or CYP19A1 or CYP1B1 or CYP2C9 or CYP2C8 or CYP1A1 or CYP1A2 or CYP4B1 or CYP2U1 or CYP3A4 or CYP3A7 or CYP2C19 or CYP2S1 or CYP4F11 or CYP4Z1 or CYP4F12 or CYP4X1 or CYP4F8 or CYP2B6 or CYP2F1 or CYP2A13 or CYP2A7 or CYP2A6
   Evidence: PMID 12091498, 10823918

21. MAR06700, EC 1.14.-.-
   H+ + NADPH + O2 + retinoate → 4-hydroxy-all-trans-retinoate + H2O + NADP+  (cytosol)
   Genes: CYP26A1

22. MAR06702, EC 1.14.-.-
   4-hydroxy-all-trans-retinoate + H+ + NADPH + O2 → 4-oxo-all-trans-retinoate + 2 H2O + NADP+  (cytosol)
   Genes: CYP26B1

23. MAR08698
   2 H+ + NADPH + retinoate ⇌ H2O + NADP+ + retinal  (cytosol)

24. MAR06648, EC 1.14.14.1
   H+ + NADPH + O2 + retinal → 4-OH-retinal + H2O + NADP+  (cytosol)
   Genes: CYP1A2
   Evidence: PMID 9647871

25. MAR06651
   retinal → 11-cis-retinal  (cytosol)
   Genes: RBP2 or RBP1 Closed in the default model.

26. MAR06638, EC 1.1.1.105
   11-cis-retinal + H+ + NADH → 11-cis-retinol + NAD+  (cytosol)
   Genes: HSD17B6 or RDH5 or RDH16 or RLBP1 or DHRS4 or SDR16C5 or DHRS4L2 or RBP3 Closed in the default model.

27. MAR08711
   11-cis-retinol ⇌ retinol  (cytosol)

28. MAR06631, EC 1.1.1.1, 1.1.1.105
   NAD+ + retinol → H+ + NADH + retinal  (cytosol)
   Genes: HSD17B6 or RDH5 or ADHFE1 or SDR16C5 or ADH6 or ADH1A or ADH7 or ADH1B or ADH5 or ADH4 or ADH1C Closed in the default model.

29. MAR06690
   APE + H+ + H2O ⇌ PE-LD pool + retinal  (cytosol)

30. MAR06691
   A2PE-H2 + H2O ⇌ APE + H+ + retinal  (cytosol)

31. MAR08702
   9-cis-retinal ⇌ retinal  (cytosol)

32. MAR06634, EC 1.14.-.-
   NADPH + O2 + retinol → 4-oxoretinol + H+ + H2O + NADP+  (cytosol)
   Genes: CYP26A1

33. MAR06641, EC 1.14.-.-
   H+ + NADPH + O2 + retinol → 4-hydroxyvitamin A1 + H2O + NADP+  (cytosol)
   Genes: CYP26B1
   Evidence: PMID 9581846

34. MAR06643
   retinol → 9-cis-retinol  (cytosol)
   Genes: RBP2 or RBP1

35. MAR06645
   retinol → 13-cis-retinol  (cytosol)
   Genes: RBP2 or RBP1

36. MAR08710, EC 1.1.1.315
   13-cis-retinal + H+ + NADH ⇌ 13-cis-retinol + NAD+  (cytosol)
   Genes: RDH5

37. MAR08709, EC 1.1.1.105
   11-cis-retinal + H+ + NADPH → 11-cis-retinol + NADP+  (cytosol)
   Genes: HSD17B6 or RDH5 or RDH16 or RLBP1 or DHRS4 or SDR16C5 or DHRS4L2 or RBP3 Closed in the default model.

38. MAR08700
   H+ + NADPH + O2 + retinoate → 4-hydroxyretinoic acid + H2O + NADP+  (cytosol)
   Genes: CYP2J2 or CYP2C9 or CYP2C8 Closed in the default model.

39. MAR06637, EC 3.1.1.64
   H2O + retinyl-ester → 11-cis-retinol + H+ + fatty acid pool  (cytosol)
   Genes: RPE65 Closed in the default model.

40. MAR06642, EC 1.14.-.-
   H+ + NADPH + O2 + retinol → 4-hydroxyvitamin A1 + H2O + NADP+  (endoplasmic reticulum)
   Genes: CYP26B1
   Evidence: PMID 9581846

41. MAR06644, EC 1.1.1.105
   9-cis-retinal + H+ + NADH → 9-cis-retinol + NAD+  (cytosol)
   Genes: HSD17B6 or RDH5 or RDH16 or RLBP1 or DHRS4 or SDR16C5 or DHRS4L2 or RBP3 Closed in the default model.

42. MAR06653, EC 1.14.14.1
   9-cis-retinal + H+ + NADPH + O2 → 4-OH-9-cis-retinal + H2O + NADP+  (cytosol)
   Genes: CYP1A2
   Evidence: PMID 9647871

43. MAR06655, EC 1.14.14.1
   4-OH-9-cis-retinal + H+ + NADPH + O2 → 4-oxo-9-cis-retinal + 2 H2O + NADP+  (cytosol)
   Genes: CYP1A2

44. MAR06659
   9-cis-retinoate → retinoate  (cytosol)
   Evidence: PMID 9647871 Closed in the default model.

45. MAR06664, EC 1.14.-.-
   9-cis-retinoate + NADPH + O2 → 4-oxo-9-cis-retinoate + H+ + H2O + NADP+  (cytosol)
   Genes: CYP26B1
   Evidence: PMID 12091498, 10823918

46. MAR06668, EC 2.4.1.17
   4-oxo-9-cis-retinoate + UDP-glucuronate ⇌ 4-oxo-9-cis-retinoyl-beta-glucuronide + UDP  (cytosol)
   Genes: UGT2B10 or UGT2A3 or UGT2B28 or UGT3A1 or UGT2B4 or UGT1A6 or UGT3A2 or UGT2B7 or UGT2A1 or UGT2B15 or UGT2B17 or UGT2B11 or UGT1A5 or UGT1A9 or UGT1A1 or UGT1A8 or UGT1A10 or UGT1A3 or UGT1A7 or UGT1A4
   Evidence: PMID 8295481

47. MAR06672
   13-cis-retinal → retinal  (cytosol)
   Evidence: PMID 9647871 Closed in the default model.

48. MAR06674, EC 1.2.1.36
   13-cis-retinal + H2O + NAD+ → 2 H+ + NADH + retinoate  (endoplasmic reticulum)
   Genes: ALDH1A2 or ALDH1A1
   Evidence: PMID 10559215 Closed in the default model.

49. MAR06675, EC 1.2.1.36
   13-cis-retinal + H2O + NAD+ ⇌ 13-cis-retinoate + 2 H+ + NADH  (cytosol)
   Genes: ALDH1A2 or ALDH1A1
   Evidence: PMID 10559215, 11007799

50. MAR06661
   13-cis-retinoate → retinoate  (cytosol)
   Genes: GSTM1
   Evidence: PMID 9647871 Closed in the default model.

51. MAR06679, EC 2.4.1.17
   13-cis-retinoate + UDP-glucuronate → 13-cis-retinoyl-glucuronide + UDP  (cytosol)
   Genes: UGT2B10 or UGT2A3 or UGT2B28 or UGT3A1 or UGT2B4 or UGT1A6 or UGT3A2 or UGT2B7 or UGT2A1 or UGT2B15 or UGT2B17 or UGT2B11 or UGT1A5 or UGT1A9 or UGT1A1 or UGT1A8 or UGT1A10 or UGT1A3 or UGT1A7 or UGT1A4
   Evidence: PMID 10702251

52. MAR06687, EC 1.14.-.-
   13-cis-retinoate + H+ + NADPH + O2 → 5,8-epoxy-13-cis-retinoate + H2O + NADP+  (cytosol)
   Genes: CYP26B1
   Evidence: PMID 11221542

53. MAR06676, EC 1.2.1.36
   13-cis-retinal + H2O + NAD+ → 13-cis-retinoate + 2 H+ + NADH  (endoplasmic reticulum)
   Genes: ALDH1A2 or ALDH1A1
   Evidence: PMID 10559215, 11007799 Closed in the default model.

54. MAR06662
   13-cis-retinoate → retinoate  (endoplasmic reticulum)
   Evidence: PMID 9647871 Closed in the default model.

55. MAR06680, EC 2.4.1.17
   13-cis-retinoate + UDP-glucuronate → 13-cis-retinoyl-beta-D-glucuronide + UDP  (endoplasmic reticulum)
   Genes: UGT2B10 or UGT2A3 or UGT2B28 or UGT3A1 or UGT2B4 or UGT1A6 or UGT3A2 or UGT2B7 or UGT2A1 or UGT2B15 or UGT2B17 or UGT2B11 or UGT1A5 or UGT1A9 or UGT1A1 or UGT1A8 or UGT1A10 or UGT1A3 or UGT1A7 or UGT1A4
   Evidence: PMID 10702251

56. MAR06682, EC 1.14.-.-
   13-cis-retinoate + H+ + NADPH + O2 → 4-oxo-13-cis-retinoate + H2O + NADP+  (endoplasmic reticulum)
   Genes: CYP26B1
   Evidence: PMID 12091498, 10823918

57. MAR08717, EC 2.4.1.17
   13-cis-retinoate + UDP-glucuronate → 13-cis-retinoyl-glucuronide + UDP  (endoplasmic reticulum)
   Genes: UGT1A1 or UGT1A8 or UGT1A10 Closed in the default model.

58. MAR06677, EC 1.14.-.-
   13-cis-retinal + H+ + NADPH + O2 → 4-OH-13-cis-retinal + H2O + NADP+  (cytosol)
   Genes: CYP26A1
   Evidence: PMID 9647871

59. MAR06678, EC 1.14.-.-
   13-cis-retinal + H+ + NADPH + O2 → 4-OH-13-cis-retinal + H2O + NADP+  (endoplasmic reticulum)
   Genes: CYP26A1
   Evidence: PMID 9647871

60. MAR06692
   A2PE-H2 + FAD ⇌ A2PE + FADH2  (cytosol)

61. MAR06693
   A2PE + H2O ⇌ H+ + N-retinylidene-N-retinylethanolamine + phosphatidate-LD-PE pool  (cytosol)

62. MAR08697, EC 3.1.6.14
   beta-carotene + O2 → 2 retinal  (cytosol)
   Genes: BCO1

63. MAR08699
   13-cis-retinal + H2O + NADP+ → 13-cis-retinoate + 2 H+ + NADPH  (cytosol) Closed in the default model.

Subsystem: Retinol metabolism